# Folate biosynthesis - Staphylococcus lugdunensis N920143
KEGG pathway sln00790
Organism: Staphylococcus lugdunensis N920143 (Prokaryotes > Bacteria > Bacilli > Staphylococcus)
Derived from the reference map by orthology, which does not show that the pathway is active here.
Class: Metabolism > Metabolism of cofactors and vitamins

## Tetrahydrofolate biosynthesis, GTP => THF (module M00126, complete in this genome)
(1) GTP => Formamidopyrimidine nucleoside triphosphate. GTP + H2O <=> Formamidopyrimidine nucleoside triphosphate (R00428, EC 3.5.4.16). Catalysed by GTP cyclohydrolase IB: SLUG_22360.
(2) Formamidopyrimidine nucleoside triphosphate => 2,5-Diaminopyrimidine nucleoside triphosphate. Formamidopyrimidine nucleoside triphosphate + H2O <=> 2,5-Diaminopyrimidine nucleoside triphosphate + Formate (R05046, EC 3.5.4.16). Catalysed by GTP cyclohydrolase IB: SLUG_22360.
(3) 2,5-Diaminopyrimidine nucleoside triphosphate <=> 2,5-Diamino-6-(5'-triphosphoryl-3',4'-trihydroxy-2'-oxopentyl)-amino-4-oxopyrimidine (R05048, EC 3.5.4.16). Catalysed by GTP cyclohydrolase IB: SLUG_22360.
(4) 2,5-Diamino-6-(5'-triphosphoryl-3',4'-trihydroxy-2'-oxopentyl)-amino-4-oxopyrimidine => 7,8-Dihydroneopterin 3'-triphosphate. 7,8-Dihydroneopterin 3'-triphosphate + H2O <=> 2,5-Diamino-6-(5'-triphosphoryl-3',4'-trihydroxy-2'-oxopentyl)-amino-4-oxopyrimidine (R04639, EC 3.5.4.16). Catalysed by GTP cyclohydrolase IB: SLUG_22360.
(5) 7,8-Dihydroneopterin 3'-triphosphate => Dihydroneopterin phosphate. Reaction R04638. No gene is listed for this step.
(6) Dihydroneopterin phosphate => 7,8-Dihydroneopterin. Reaction R04621. No gene is listed for this step.
- Alternative to steps 5-6: 7,8-Dihydroneopterin 3'-triphosphate => 7,8-Dihydroneopterin. 7,8-Dihydroneopterin 3'-triphosphate + 3 H2O <=> 7,8-Dihydroneopterin + 3 Orthophosphate (R04620, EC 3.1.3.1). Catalysed by alkaline phosphatase: phoB (SLUG_03360).
(7) 7,8-Dihydroneopterin => 6-(Hydroxymethyl)-7,8-dihydropterin. 7,8-Dihydroneopterin <=> Glycolaldehyde + 6-(Hydroxymethyl)-7,8-dihydropterin (R03504, EC 4.1.2.25). Catalysed by 7,8-dihydroneopterin aldolase/epimerase/oxygenase: folB (SLUG_22930).
(8) 6-(Hydroxymethyl)-7,8-dihydropterin => 6-Hydroxymethyl-7,8-dihydropterin diphosphate. ATP + 6-(Hydroxymethyl)-7,8-dihydropterin <=> AMP + 6-Hydroxymethyl-7,8-dihydropterin diphosphate (R03503, EC 2.7.6.3). Catalysed by 2-amino-4-hydroxy-6-hydroxymethyldihydropteridine diphosphokinase: folK (SLUG_22920).
(9) From the product of step 7: 6-(Hydroxymethyl)-7,8-dihydropterin => Dihydropteroate. 6-(Hydroxymethyl)-7,8-dihydropterin + 4-Aminobenzoate <=> Dihydropteroate + H2O (R03066, EC 2.5.1.15). Catalysed by dihydropteroate synthase: folP (SLUG_22940).
(10) From the product of step 8: 6-Hydroxymethyl-7,8-dihydropterin diphosphate => Dihydropteroate. 6-Hydroxymethyl-7,8-dihydropterin diphosphate + 4-Aminobenzoate <=> Diphosphate + Dihydropteroate (R03067, EC 2.5.1.15). Catalysed by dihydropteroate synthase: folP.
(11) Dihydropteroate => Dihydrofolate. ATP + Dihydropteroate + L-Glutamate <=> ADP + Orthophosphate + Dihydrofolate (R02237, EC 6.3.2.12, 6.3.2.17). Catalysed by dihydrofolate synthase / folylpolyglutamate synthase: folC (SLUG_12630).
(12) Dihydrofolate <=> Tetrahydrofolate. Tetrahydrofolate + NAD+ <=> Dihydrofolate + NADH + H+ (R00936, EC 1.5.1.3). Catalysed by dihydrofolate reductase: dfrB (SLUG_15160). Alternatively: Tetrahydrofolate + NADP+ <=> Dihydrofolate + NADPH + H+ (R00939, EC 1.5.1.3). Catalysed by dihydrofolate reductase: dfrB.

## PreQ1 biosynthesis, GTP => 7-Aminomethyl-7-deazaguanine (module M00988, complete in this genome)
(1) GTP => Formamidopyrimidine nucleoside triphosphate. Reaction R00428 (SLUG_22360), as in step 1 of module M00126.
(2) Formamidopyrimidine nucleoside triphosphate => 2,5-Diaminopyrimidine nucleoside triphosphate. Reaction R05046 (SLUG_22360), as in step 2 of module M00126.
(3) 2,5-Diaminopyrimidine nucleoside triphosphate => 2,5-Diamino-6-(5'-triphosphoryl-3',4'-trihydroxy-2'-oxopentyl)-amino-4-oxopyrimidine. Reaction R05048 (SLUG_22360), as in step 3 of module M00126.
(4) 2,5-Diamino-6-(5'-triphosphoryl-3',4'-trihydroxy-2'-oxopentyl)-amino-4-oxopyrimidine => 7,8-Dihydroneopterin 3'-triphosphate. Reaction R04639 (SLUG_22360), as in step 4 of module M00126.
(5) 7,8-Dihydroneopterin 3'-triphosphate => 6-Carboxy-5,6,7,8-tetrahydropterin. 7,8-Dihydroneopterin 3'-triphosphate + H2O <=> 6-Carboxy-5,6,7,8-tetrahydropterin + Acetaldehyde + Triphosphate (R09959, EC 4.1.2.50). Catalysed by 6-pyruvoyltetrahydropterin/6-carboxytetrahydropterin synthase: SLUG_02490, SLUG_20950.
(6) 6-Carboxy-5,6,7,8-tetrahydropterin => 7-Carboxy-7-carbaguanine. 6-Carboxy-5,6,7,8-tetrahydropterin <=> 7-Carboxy-7-carbaguanine + Ammonia (R10002, EC 4.3.99.3). Catalysed by 7-carboxy-7-deazaguanine synthase: SLUG_20960.
(7) 7-Carboxy-7-carbaguanine => 7-Cyano-7-carbaguanine. 2 ATP + Ammonia + 7-Carboxy-7-carbaguanine <=> 2 AMP + 2 Diphosphate + 7-Cyano-7-carbaguanine (R09978, EC 6.3.4.20). Catalysed by 7-cyano-7-deazaguanine synthase: SLUG_20940.
(8) 7-Cyano-7-carbaguanine => 7-Aminomethyl-7-carbaguanine. 7-Aminomethyl-7-carbaguanine + 2 NADP+ <=> 7-Cyano-7-carbaguanine + 2 NADPH + 2 H+ (R07605, EC 1.7.1.13). Catalysed by 7-cyano-7-deazaguanine reductase: SLUG_20760.

## Molybdenum cofactor biosynthesis, GTP => molybdenum cofactor (module M00880, complete in this genome)
(1) GTP => (8S)-3',8-Cyclo-7,8-dihydroguanosine 5'-triphosphate. GTP + S-Adenosyl-L-methionine + Reduced acceptor <=> (8S)-3',8-Cyclo-7,8-dihydroguanosine 5'-triphosphate + 5'-Deoxyadenosine + L-Methionine + Acceptor (R09394, EC 4.1.99.22). Catalysed by GTP 3',8-cyclase: moaA (SLUG_07550).
(2) (8S)-3',8-Cyclo-7,8-dihydroguanosine 5'-triphosphate => Precursor Z. (8S)-3',8-Cyclo-7,8-dihydroguanosine 5'-triphosphate + H2O <=> Precursor Z + Diphosphate (R11372, EC 4.6.1.17). Catalysed by cyclic pyranopterin monophosphate synthase: moaC (SLUG_07490).
(3) Precursor Z => Molybdopterin. Precursor Z + 2 Thiocarboxy-[sulfur-carrier protein] <=> Molybdopterin + 2 Sulfur-carrier protein (R09395, EC 2.8.1.12). Catalysed by molybdopterin synthase catalytic subunit: moaE (SLUG_07520).
(4) Molybdopterin => Adenylated molybdopterin. ATP + Molybdopterin <=> Diphosphate + Adenylated molybdopterin (R09726, EC 2.7.7.75). Catalysed by molybdopterin adenylyltransferase: moaB (SLUG_07480).
(5) Adenylated molybdopterin => Molybdoenzyme molybdenum cofactor. Adenylated molybdopterin + Molybdate <=> Molybdoenzyme molybdenum cofactor + AMP + H2O (R09735, EC 2.10.1.1). Catalysed by molybdopterin molybdotransferase: moeA (SLUG_07500).

## Further reactions
- GTP => 2,5-Diamino-6-(5-phospho-D-ribosylamino)pyrimidin-4(3H)-one. GTP + 4 H2O <=> Formate + 2,5-Diamino-6-(5-phospho-D-ribosylamino)pyrimidin-4(3H)-one + 2 Orthophosphate (R00425, EC 3.5.4.25). Catalysed by 3,4-dihydroxy 2-butanone 4-phosphate synthase / GTP cyclohydrolase II: ribA (SLUG_11620).
- 7,8-Dihydroneopterin 3'-triphosphate => 6-Pyruvoyltetrahydropterin. 7,8-Dihydroneopterin 3'-triphosphate <=> 6-Pyruvoyltetrahydropterin + Triphosphate (R04286, EC 4.2.3.12). Catalysed by 6-pyruvoyltetrahydropterin/6-carboxytetrahydropterin synthase: SLUG_02490, SLUG_20950.
- 7,8-Dihydroneopterin => 7,8-Dihydroxanthopterin. 7,8-Dihydroneopterin + Oxygen <=> 7,8-Dihydroxanthopterin + Formate + Glycolaldehyde (R11037, EC 1.13.11.81). Catalysed by 7,8-dihydroneopterin aldolase/epimerase/oxygenase: folB.
- 7,8-Dihydroneopterin <=> 7,8-Dihydromonapterin (R11073, EC 5.1.99.8). Catalysed by 7,8-dihydroneopterin aldolase/epimerase/oxygenase: folB.
- Dihydrofolate <=> Folate. Dihydrofolate + NAD+ <=> Folate + NADH + H+ (R02235, EC 1.5.1.3). Catalysed by dihydrofolate reductase: dfrB.
- Folate => Tetrahydrofolate. Tetrahydrofolate + 2 NAD+ <=> Folate + 2 NADH + 2 H+ (R00937, EC 1.5.1.3). Catalysed by dihydrofolate reductase: dfrB.
- Tetrahydrofolate <=> THF-L-glutamate. ATP + Tetrahydrofolate + L-Glutamate <=> ADP + Orthophosphate + THF-L-glutamate (R00942, EC 6.3.2.17). Catalysed by dihydrofolate synthase / folylpolyglutamate synthase: folC.
- Folate => Tetrahydrofolate. Tetrahydrofolate + 2 NADP+ <=> Folate + 2 NADPH + 2 H+ (R00940, EC 1.5.1.3). Catalysed by dihydrofolate reductase: dfrB.
- Dihydrofolate <=> Folate. Dihydrofolate + NADP+ <=> Folate + NADPH + H+ (R02236, EC 1.5.1.3). Catalysed by dihydrofolate reductase: dfrB.
- 7,8-Dihydrobiopterin => Tetrahydrobiopterin. Tetrahydrobiopterin + NADP+ <=> 7,8-Dihydrobiopterin + NADPH + H+ (R11765, EC 1.5.1.3). Catalysed by dihydrofolate reductase: dfrB.
- Molybdoenzyme molybdenum cofactor => Guanylyl molybdenum cofactor. Molybdoenzyme molybdenum cofactor + GTP <=> Guanylyl molybdenum cofactor + Diphosphate (R11581, EC 2.7.7.77). Catalysed by molybdenum cofactor guanylyltransferase: mobA (SLUG_07540).
- Chorismate => 4-Amino-4-deoxychorismate. Chorismate + L-Glutamine <=> 4-Amino-4-deoxychorismate + L-Glutamate (R01716, EC 2.6.1.85). Catalysed by para-aminobenzoate synthetase component II: SLUG_20930; para-aminobenzoate synthetase component I: SLUG_20920.
- 4-Amino-4-deoxychorismate => 4-Aminobenzoate. 4-Amino-4-deoxychorismate <=> 4-Aminobenzoate + Pyruvate (R05553, EC 4.1.3.38). Catalysed by 4-amino-4-deoxychorismate lyase: SLUG_20910.
- THF-polyglutamate <=> THF-polyglutamate. ATP + THF-polyglutamate(n) + L-Glutamate <=> ADP + Orthophosphate + THF-polyglutamate(n+1) (R04241, EC 6.3.2.17). Catalysed by dihydrofolate synthase / folylpolyglutamate synthase: folC.

## Modules complete in this genome
- Tetrahydrofolate biosynthesis, GTP => THF (M00126)
- Molybdenum cofactor biosynthesis, GTP => molybdenum cofactor (M00880)
- PreQ1 biosynthesis, GTP => 7-Aminomethyl-7-deazaguanine (M00988)
